One subsystem of Generated by homology with MetaCyc database (JunGeng/Microbiota-D3), a genome-scale metabolic model of Streptococcus constellatus subsp. constellatus: 5 reactions and 4 genes.

reaction | equation | compartment | EC | gene rule | PMID
alcohol dehydrogenase;ethanol dehydrogenase;NAD-dependent alcohol dehydrogenase;ethanol:NAD+ oxidoreductase | ethanol + NAD+ ⇌ acetaldehyde + NADH + H+ | system | 1.1.1.1 | adhE | -
acetaldehyde dehydrogenase (acylating);acetaldehyde dehydrogenase (acetylating);acylating aldehyde dehydrogenase | acetaldehyde + coenzyme A + NAD+ ⇌ acetyl-CoA + NADH + H+ | system | 1.2.1.10 | adhE | -
pyruvate formate-lyase;pyruvate formate lyase | acetyl-CoA + formate ⇌ coenzyme A + pyruvate | system | 2.3.1.54 | pflB | -
phosphate acetyltransferase;phosphotransacetylase | acetyl-CoA + phosphate ⇌ acetyl phosphate + coenzyme A | system | 2.3.1.8 | pta | -
acetate kinase | acetate + ATP ⇌ acetyl phosphate + ADP | system | 2.7.2.1 | I6J13_RS05900 | -

Subsystem: superpathway of fermentation (Chlamydomonas reinhardtii)